A KEGG organism pathway
Organism: Methylovorus sp. MP688 (Prokaryotes > Bacteria > Betaproteobacteria > Methylovorus) (part 2 of 6)
The steps and any description are KEGG's general ones. This genome's genes are matched to them by orthology.

[Reaction sequence 9]
2. Malonyl-[acp] methyl ester <=> 3-Ketoglutaryl-[acp] methyl ester. Malonyl-[acp] methyl ester + Malonyl-[acyl-carrier protein] <=> 3-Ketoglutaryl-[acp] methyl ester + CO2 + Acyl-carrier protein (R10115, EC 2.3.1.179, 2.3.1.41). Catalysed by 3-oxoacyl-[acyl-carrier-protein] synthase I: fabB; 3-oxoacyl-[acyl-carrier-protein] synthase II: MPQ_1270, MPQ_1458.
3. 3-Ketoglutaryl-[acp] methyl ester <=> 3-Hydroxyglutaryl-[acp] methyl ester. 3-Ketoglutaryl-[acp] methyl ester + NADPH + H+ <=> 3-Hydroxyglutaryl-[acp] methyl ester + NADP+ (R10116, EC 1.1.1.100). Catalysed by 3-oxoacyl-[acyl-carrier protein] reductase: MPQ_1460, MPQ_2424.
4. 3-Hydroxyglutaryl-[acp] methyl ester <=> Enoylglutaryl-[acp] methyl ester. 3-Hydroxyglutaryl-[acp] methyl ester <=> Enoylglutaryl-[acp] methyl ester + H2O (R10117, EC 4.2.1.59). Catalysed by 3-hydroxyacyl-[acyl-carrier-protein] dehydratase: MPQ_1473.
5. Enoylglutaryl-[acp] methyl ester <=> Glutaryl-[acp] methyl ester. Enoylglutaryl-[acp] methyl ester + NADPH + H+ <=> Glutaryl-[acp] methyl ester + NADP+ (R10118, EC 1.3.1.10). Catalysed by enoyl-[acyl-carrier protein] reductase I: fabI.
6. Glutaryl-[acp] methyl ester <=> 3-Ketopimeloyl-[acp] methyl ester. Glutaryl-[acp] methyl ester + Malonyl-[acyl-carrier protein] <=> 3-Ketopimeloyl-[acp] methyl ester + CO2 + Acyl-carrier protein (R10119, EC 2.3.1.179, 2.3.1.41). Catalysed by 3-oxoacyl-[acyl-carrier-protein] synthase I: fabB; 3-oxoacyl-[acyl-carrier-protein] synthase II: MPQ_1270, MPQ_1458.
7. 3-Ketopimeloyl-[acp] methyl ester <=> 3-Hydroxypimeloyl-[acp] methyl ester. 3-Ketopimeloyl-[acp] methyl ester + NADPH + H+ <=> 3-Hydroxypimeloyl-[acp] methyl ester + NADP+ (R10120, EC 1.1.1.100). Catalysed by 3-oxoacyl-[acyl-carrier protein] reductase: MPQ_1460, MPQ_2424.
8. 3-Hydroxypimeloyl-[acp] methyl ester <=> Enoylpimeloyl-[acp] methyl ester. 3-Hydroxypimeloyl-[acp] methyl ester <=> Enoylpimeloyl-[acp] methyl ester + H2O (R10121, EC 4.2.1.59). Catalysed by 3-hydroxyacyl-[acyl-carrier-protein] dehydratase: MPQ_1473.
9. Enoylpimeloyl-[acp] methyl ester <=> Pimeloyl-[acyl-carrier protein] methyl ester. Enoylpimeloyl-[acp] methyl ester + NADPH + H+ <=> Pimeloyl-[acyl-carrier protein] methyl ester + NADP+ (R10122, EC 1.3.1.10). Catalysed by enoyl-[acyl-carrier protein] reductase I: fabI.
10. Pimeloyl-[acyl-carrier protein] methyl ester <=> Pimeloyl-[acyl-carrier protein]. Pimeloyl-[acyl-carrier protein] methyl ester + H2O <=> Pimeloyl-[acyl-carrier protein] + Methanol (R09725, EC 3.1.1.85). Catalysed by pimeloyl-[acyl-carrier protein] methyl ester esterase: mhpC (MPQ_0591).

[Reaction sequence 10 (genes listed for only part of it)]
1. 5-Phospho-alpha-D-ribose 1-diphosphate <=> 1-(5-Phospho-D-ribosyl)-ATP. 1-(5-Phospho-D-ribosyl)-ATP + Diphosphate <=> ATP + 5-Phospho-alpha-D-ribose 1-diphosphate (R01071, EC 2.4.2.17). Catalysed by ATP phosphoribosyltransferase: hisG (MPQ_0278); ATP phosphoribosyltransferase regulatory subunit: hisZ (MPQ_1687).
2. 1-(5-Phospho-D-ribosyl)-ATP <=> Phosphoribosyl-AMP. 1-(5-Phospho-D-ribosyl)-ATP + H2O <=> Phosphoribosyl-AMP + Diphosphate (R04035, EC 3.6.1.31). Catalysed by phosphoribosyl-ATP pyrophosphohydrolase: MPQ_0287.
3. Phosphoribosyl-AMP <=> 5-(5-Phospho-D-ribosylaminoformimino)-1-(5-phosphoribosyl)-imidazole-4-carboxamide. Phosphoribosyl-AMP + H2O <=> 5-(5-Phospho-D-ribosylaminoformimino)-1-(5-phosphoribosyl)-imidazole-4-carboxamide (R04037, EC 3.5.4.19). Catalysed by phosphoribosyl-AMP cyclohydrolase: hisI (MPQ_0286).
4. 5-(5-Phospho-D-ribosylaminoformimino)-1-(5-phosphoribosyl)-imidazole-4-carboxamide <=> N-(5'-Phospho-D-1'-ribulosylformimino)-5-amino-1-(5''-phospho-D-ribosyl)-4-imidazolecarboxamide (R04640, EC 5.3.1.16). Catalysed by phosphoribosylformimino-5-aminoimidazole carboxamide ribotide isomerase: hisA (MPQ_0284), MPQ_1557.
5. N-(5'-Phospho-D-1'-ribulosylformimino)-5-amino-1-(5''-phospho-D-ribosyl)-4-imidazolecarboxamide <=> D-erythro-1-(Imidazol-4-yl)glycerol 3-phosphate. N-(5'-Phospho-D-1'-ribulosylformimino)-5-amino-1-(5''-phospho-D-ribosyl)-4-imidazolecarboxamide + L-Glutamine <=> D-erythro-1-(Imidazol-4-yl)glycerol 3-phosphate + 1-(5'-Phosphoribosyl)-5-amino-4-imidazolecarboxamide + L-Glutamate (R04558, EC 4.3.2.10). Catalysed by imidazole glycerol-phosphate synthase subunit HisF: hisF (MPQ_0285); imidazole glycerol-phosphate synthase subunit HisH: hisH (MPQ_0283).
6. D-erythro-1-(Imidazol-4-yl)glycerol 3-phosphate <=> 3-(Imidazol-4-yl)-2-oxopropyl phosphate. D-erythro-1-(Imidazol-4-yl)glycerol 3-phosphate <=> 3-(Imidazol-4-yl)-2-oxopropyl phosphate + H2O (R03457, EC 4.2.1.19). Catalysed by imidazoleglycerol-phosphate dehydratase: hisB (MPQ_0282).
7. 3-(Imidazol-4-yl)-2-oxopropyl phosphate <=> L-Histidinol phosphate. L-Histidinol phosphate + 2-Oxoglutarate <=> 3-(Imidazol-4-yl)-2-oxopropyl phosphate + L-Glutamate (R03243, EC 2.6.1.9). Catalysed by histidinol-phosphate aminotransferase: MPQ_0280, MPQ_1596.
8. L-Histidinol phosphate <=> L-Histidinol. Reaction R03013. No gene is listed for this step.
9. L-Histidinol <=> L-Histidinal. L-Histidinol + NAD+ <=> L-Histidinal + NADH + H+ (R03012, EC 1.1.1.23). Catalysed by histidinol dehydrogenase: hisD (MPQ_0279).
10. L-Histidinal <=> L-Histidine. L-Histidinal + H2O + NAD+ <=> L-Histidine + NADH + H+ (R01163, EC 1.1.1.23). Catalysed by histidinol dehydrogenase: hisD.

[Reaction sequence 11]
1. ADP <=> dADP. dADP + Thioredoxin disulfide + H2O <=> Thioredoxin + ADP (R02017, EC 1.17.4.1). Catalysed by ribonucleoside-diphosphate reductase alpha chain: nrdA (MPQ_1143), MPQ_2570; ribonucleoside-diphosphate reductase beta chain: nrdF (MPQ_1144).
2. dADP <=> dATP. ATP + dADP <=> ADP + dATP (R01137, EC 2.7.4.6). Catalysed by nucleoside-diphosphate kinase: ndk (MPQ_1719).
3. New starting compound: GDP <=> dGDP. dGDP + Thioredoxin disulfide + H2O <=> GDP + Thioredoxin (R02019, EC 1.17.4.1). Catalysed by ribonucleoside-diphosphate reductase alpha chain: nrdA, MPQ_2570; ribonucleoside-diphosphate reductase beta chain: nrdF.
4. dGDP <=> dGTP. ATP + dGDP <=> ADP + dGTP (R01857, EC 2.7.4.6). Catalysed by nucleoside-diphosphate kinase: ndk.
5. New starting compound: CDP <=> dCDP. dCDP + Thioredoxin disulfide + H2O <=> Thioredoxin + CDP (R02024, EC 1.17.4.1). Catalysed by ribonucleoside-diphosphate reductase alpha chain: nrdA, MPQ_2570; ribonucleoside-diphosphate reductase beta chain: nrdF.
6. dCDP <=> dCTP. ATP + dCDP <=> ADP + dCTP (R02326, EC 2.7.4.6). Catalysed by nucleoside-diphosphate kinase: ndk.
7. New starting compound: UDP <=> dUDP. dUDP + Thioredoxin disulfide + H2O <=> Thioredoxin + UDP (R02018, EC 1.17.4.1). Catalysed by ribonucleoside-diphosphate reductase alpha chain: nrdA, MPQ_2570; ribonucleoside-diphosphate reductase beta chain: nrdF.
8. dUDP <=> dUTP. ATP + dUDP <=> ADP + dUTP (R02331, EC 2.7.4.6). Catalysed by nucleoside-diphosphate kinase: ndk.

[Reaction sequence 12]
1. L-Glutamyl-tRNA(Glu) <=> (S)-4-Amino-5-oxopentanoate. Reaction R04109 (hemA), as in step 2 of reaction sequence 6.
2. (S)-4-Amino-5-oxopentanoate <=> 5-Aminolevulinate. Reaction R02272 (hemL), as in step 3 of reaction sequence 6.
3. 5-Aminolevulinate <=> Porphobilinogen. Reaction R00036 (hemB), as in step 4 of reaction sequence 6.
4. Porphobilinogen <=> Hydroxymethylbilane. Reaction R00084 (hemC), as in step 5 of reaction sequence 6.
5. Hydroxymethylbilane <=> Uroporphyrinogen III. Reaction R03165 (hemD), as in step 6 of reaction sequence 6.
6. Uroporphyrinogen III <=> Precorrin 2. 2 S-Adenosyl-L-methionine + Uroporphyrinogen III <=> 2 S-Adenosyl-L-homocysteine + Precorrin 2 (R03194, EC 2.1.1.107). Catalysed by uroporphyrin-III C-methyltransferase / precorrin-2 dehydrogenase / sirohydrochlorin ferrochelatase: MPQ_2064; uroporphyrin-III C-methyltransferase: cysG (MPQ_0367); uroporphyrin-III C-methyltransferase: hemX (MPQ_0032).
7. Precorrin 2 <=> Sirohydrochlorin. Precorrin 2 + NAD+ <=> Sirohydrochlorin + NADH + H+ (R03947, EC 1.3.1.76). Catalysed by uroporphyrin-III C-methyltransferase / precorrin-2 dehydrogenase / sirohydrochlorin ferrochelatase: MPQ_2064.
8. Sirohydrochlorin <=> Siroheme. Siroheme + 2 H+ <=> Fe2+ + Sirohydrochlorin (R02864, EC 4.99.1.4). Catalysed by uroporphyrin-III C-methyltransferase / precorrin-2 dehydrogenase / sirohydrochlorin ferrochelatase: MPQ_2064.

[Reaction sequence 13]
1. GTP <=> Formamidopyrimidine nucleoside triphosphate. Reaction R00428 (MPQ_0621), as in step 1 of reaction sequence 2.
2. Formamidopyrimidine nucleoside triphosphate <=> 2,5-Diaminopyrimidine nucleoside triphosphate. Reaction R05046 (MPQ_0621), as in step 2 of reaction sequence 2.
3. 2,5-Diaminopyrimidine nucleoside triphosphate <=> 2,5-Diamino-6-(5'-triphosphoryl-3',4'-trihydroxy-2'-oxopentyl)-amino-4-oxopyrimidine. Reaction R05048 (MPQ_0621), as in step 3 of reaction sequence 2.
4. 2,5-Diamino-6-(5'-triphosphoryl-3',4'-trihydroxy-2'-oxopentyl)-amino-4-oxopyrimidine <=> 7,8-Dihydroneopterin 3'-triphosphate. Reaction R04639 (MPQ_0621), as in step 4 of reaction sequence 2.
5. 7,8-Dihydroneopterin 3'-triphosphate <=> 6-Carboxy-5,6,7,8-tetrahydropterin. 7,8-Dihydroneopterin 3'-triphosphate + H2O <=> 6-Carboxy-5,6,7,8-tetrahydropterin + Acetaldehyde + Triphosphate (R09959, EC 4.1.2.50). Catalysed by 6-pyruvoyltetrahydropterin/6-carboxytetrahydropterin synthase: MPQ_1518.
6. 6-Carboxy-5,6,7,8-tetrahydropterin <=> 7-Carboxy-7-carbaguanine. 6-Carboxy-5,6,7,8-tetrahydropterin <=> 7-Carboxy-7-carbaguanine + Ammonia (R10002, EC 4.3.99.3). Catalysed by 7-carboxy-7-deazaguanine synthase: nrdG (MPQ_2333).
7. 7-Carboxy-7-carbaguanine <=> 7-Cyano-7-carbaguanine. 2 ATP + Ammonia + 7-Carboxy-7-carbaguanine <=> 2 AMP + 2 Diphosphate + 7-Cyano-7-carbaguanine (R09978, EC 6.3.4.20). Catalysed by 7-cyano-7-deazaguanine synthase: MPQ_2332.
8. 7-Cyano-7-carbaguanine <=> 7-Aminomethyl-7-carbaguanine. 7-Aminomethyl-7-carbaguanine + 2 NADP+ <=> 7-Cyano-7-carbaguanine + 2 NADPH + 2 H+ (R07605, EC 1.7.1.13). Catalysed by 7-cyano-7-deazaguanine reductase: MPQ_1396.

[Reaction sequence 14]
1. Phosphoenolpyruvate + D-Erythrose 4-phosphate <=> 2-Dehydro-3-deoxy-D-arabino-heptonate 7-phosphate. Phosphoenolpyruvate + D-Erythrose 4-phosphate + H2O <=> 2-Dehydro-3-deoxy-D-arabino-heptonate 7-phosphate + Orthophosphate (R01826, EC 2.5.1.54). Catalysed by 3-deoxy-7-phosphoheptulonate synthase: aroG (MPQ_1000); 3-deoxy-7-phosphoheptulonate synthase: MPQ_1595.
2. 2-Dehydro-3-deoxy-D-arabino-heptonate 7-phosphate <=> 3-Dehydroquinate. 2-Dehydro-3-deoxy-D-arabino-heptonate 7-phosphate <=> 3-Dehydroquinate + Orthophosphate (R03083, EC 4.2.3.4). Catalysed by 3-dehydroquinate synthase: aroB (MPQ_2447).
3. 3-Dehydroquinate <=> 3-Dehydroshikimate. 3-Dehydroquinate <=> 3-Dehydroshikimate + H2O (R03084, EC 4.2.1.10). Catalysed by 3-dehydroquinate dehydratase II: aroQ (MPQ_0025).
4. 3-Dehydroshikimate <=> Shikimate. Shikimate + NADP+ <=> 3-Dehydroshikimate + NADPH + H+ (R02413, EC 1.1.1.25). Catalysed by shikimate dehydrogenase: aroE (MPQ_2436).
5. Shikimate <=> Shikimate 3-phosphate. ATP + Shikimate <=> ADP + Shikimate 3-phosphate (R02412, EC 2.7.1.71). Catalysed by shikimate kinase: aroK (MPQ_2448).
6. Shikimate 3-phosphate <=> 5-O-(1-Carboxyvinyl)-3-phosphoshikimate. Phosphoenolpyruvate + Shikimate 3-phosphate <=> Orthophosphate + 5-O-(1-Carboxyvinyl)-3-phosphoshikimate (R03460, EC 2.5.1.19). Catalysed by 3-phosphoshikimate 1-carboxyvinyltransferase: aroA (MPQ_1163).
7. 5-O-(1-Carboxyvinyl)-3-phosphoshikimate <=> Chorismate. 5-O-(1-Carboxyvinyl)-3-phosphoshikimate <=> Chorismate + Orthophosphate (R01714, EC 4.2.3.5). Catalysed by chorismate synthase: aroC (MPQ_0618).

[Reaction sequence 15]
1. Oxaloacetate + Acetyl-CoA <=> Citrate. Citrate + CoA <=> Acetyl-CoA + H2O + Oxaloacetate (R00351, EC 2.3.3.1). Catalysed by citrate synthase: gltA (MPQ_0064).
2. Citrate <=> Isocitrate. Citrate <=> cis-Aconitate + H2O (R01325, EC 4.2.1.3). Catalysed by aconitate hydratase 2 / 2-methylisocitrate dehydratase: acnB (MPQ_1038). Then: Isocitrate <=> cis-Aconitate + H2O (R01900, EC 4.2.1.3). Catalysed by aconitate hydratase 2 / 2-methylisocitrate dehydratase: acnB. Alternatively: Citrate <=> Isocitrate (R01324, EC 4.2.1.3). Catalysed by aconitate hydratase 2 / 2-methylisocitrate dehydratase: acnB.
3. Isocitrate <=> 2-Oxoglutarate. Isocitrate + NADP+ <=> Oxalosuccinate + NADPH + H+ (R01899, EC 1.1.1.42). Catalysed by isocitrate dehydrogenase: icd (MPQ_0615). Then: Oxalosuccinate <=> 2-Oxoglutarate + CO2 (R00268, EC 1.1.1.42). Catalysed by isocitrate dehydrogenase: icd. Alternatively: Isocitrate + NADP+ <=> 2-Oxoglutarate + CO2 + NADPH + H+ (R00267, EC 1.1.1.42). Catalysed by isocitrate dehydrogenase: icd.

[Reaction sequence 16]
1. D-Fructose 6-phosphate <=> D-Glucosamine 6-phosphate. L-Glutamine + D-Fructose 6-phosphate <=> L-Glutamate + D-Glucosamine 6-phosphate (R00768, EC 2.6.1.16). Catalysed by glutamine---fructose-6-phosphate transaminase (isomerizing): glmS (MPQ_2755).
2. D-Glucosamine 6-phosphate <=> alpha-D-Glucosamine 1-phosphate. alpha-D-Glucosamine 1-phosphate <=> D-Glucosamine 6-phosphate (R02060, EC 5.4.2.10). Catalysed by phosphoglucosamine mutase: MPQ_1881.
3. alpha-D-Glucosamine 1-phosphate <=> N-Acetyl-alpha-D-glucosamine 1-phosphate. Acetyl-CoA + alpha-D-Glucosamine 1-phosphate <=> CoA + N-Acetyl-alpha-D-glucosamine 1-phosphate (R05332, EC 2.3.1.157). Catalysed by bifunctional UDP-N-acetylglucosamine pyrophosphorylase / glucosamine-1-phosphate N-acetyltransferase: glmU (MPQ_2756).
4. N-Acetyl-alpha-D-glucosamine 1-phosphate <=> UDP-N-acetyl-alpha-D-glucosamine. UTP + N-Acetyl-alpha-D-glucosamine 1-phosphate <=> Diphosphate + UDP-N-acetyl-alpha-D-glucosamine (R00416, EC 2.7.7.23). Catalysed by bifunctional UDP-N-acetylglucosamine pyrophosphorylase / glucosamine-1-phosphate N-acetyltransferase: glmU.
5. UDP-N-acetyl-alpha-D-glucosamine <=> UDP-N-acetyl-3-(1-carboxyvinyl)-D-glucosamine. Phosphoenolpyruvate + UDP-N-acetyl-alpha-D-glucosamine <=> UDP-N-acetyl-3-(1-carboxyvinyl)-D-glucosamine + Orthophosphate (R00660, EC 2.5.1.7). Catalysed by UDP-N-acetylglucosamine 1-carboxyvinyltransferase: murA (MPQ_0277).
6. UDP-N-acetyl-3-(1-carboxyvinyl)-D-glucosamine <=> UDP-N-acetylmuramate. UDP-N-acetylmuramate + NAD+ <=> UDP-N-acetyl-3-(1-carboxyvinyl)-D-glucosamine + NADH + H+ (R03191, EC 1.3.1.98). Catalysed by UDP-N-acetylmuramate dehydrogenase: murB (MPQ_0483). Alternatively: UDP-N-acetylmuramate + NADP+ <=> UDP-N-acetyl-3-(1-carboxyvinyl)-D-glucosamine + NADPH + H+ (R03192, EC 1.3.1.98). Catalysed by UDP-N-acetylmuramate dehydrogenase: murB.

[Reaction sequence 17]
1. Chorismate <=> Anthranilate. Chorismate + Ammonia <=> Anthranilate + Pyruvate + H2O (R00985, EC 4.1.3.27). Catalysed by anthranilate synthase component I: MPQ_2461; anthranilate synthase component II: pabA (MPQ_2460). Alternatively: Chorismate + L-Glutamine <=> Anthranilate + Pyruvate + L-Glutamate (R00986, EC 4.1.3.27). Catalysed by anthranilate synthase component I: MPQ_2461; anthranilate synthase component II: pabA.
2. Anthranilate <=> N-(5-Phospho-D-ribosyl)anthranilate. N-(5-Phospho-D-ribosyl)anthranilate + Diphosphate <=> Anthranilate + 5-Phospho-alpha-D-ribose 1-diphosphate (R01073, EC 2.4.2.18). Catalysed by anthranilate phosphoribosyltransferase: trpD (MPQ_2459).
3. N-(5-Phospho-D-ribosyl)anthranilate <=> 1-(2-Carboxyphenylamino)-1-deoxy-D-ribulose 5-phosphate (R03509, EC 5.3.1.24). Catalysed by phosphoribosylanthranilate isomerase: trpF (MPQ_1612).
4. 1-(2-Carboxyphenylamino)-1-deoxy-D-ribulose 5-phosphate <=> Indoleglycerol phosphate. 1-(2-Carboxyphenylamino)-1-deoxy-D-ribulose 5-phosphate <=> Indoleglycerol phosphate + CO2 + H2O (R03508, EC 4.1.1.48). Catalysed by indole-3-glycerol phosphate synthase: trpC (MPQ_2457).
5. Indoleglycerol phosphate <=> L-Tryptophan. L-Serine + Indoleglycerol phosphate <=> L-Tryptophan + D-Glyceraldehyde 3-phosphate + H2O (R02722, EC 4.2.1.20). Catalysed by tryptophan synthase alpha chain: trpA (MPQ_1610); tryptophan synthase beta chain: trpB (MPQ_1611).

[Reaction sequence 18]
1. Glycerone phosphate <=> D-Glyceraldehyde 3-phosphate. D-Glyceraldehyde 3-phosphate <=> Glycerone phosphate (R01015, EC 5.3.1.1). Catalysed by triosephosphate isomerase (TIM): tpiA (MPQ_0702).
2. D-Glyceraldehyde 3-phosphate <=> 3-Phospho-D-glyceroyl phosphate. D-Glyceraldehyde 3-phosphate + Orthophosphate + NAD+ <=> 3-Phospho-D-glyceroyl phosphate + NADH + H+ (R01061, EC 1.2.1.12). Catalysed by glyceraldehyde 3-phosphate dehydrogenase (phosphorylating): gapA (MPQ_0506), MPQ_0662.
3. 3-Phospho-D-glyceroyl phosphate <=> 3-Phospho-D-glycerate. ATP + 3-Phospho-D-glycerate <=> ADP + 3-Phospho-D-glyceroyl phosphate (R01512, EC 2.7.2.3). Catalysed by phosphoglycerate kinase: pgk (MPQ_0507).
4. 3-Phospho-D-glycerate <=> 2-Phospho-D-glycerate. 2-Phospho-D-glycerate <=> 3-Phospho-D-glycerate (R01518, EC 5.4.2.12). Catalysed by 2,3-bisphosphoglycerate-independent phosphoglycerate mutase: gpmI (MPQ_0576).
5. 2-Phospho-D-glycerate <=> Phosphoenolpyruvate. 2-Phospho-D-glycerate <=> Phosphoenolpyruvate + H2O (R00658, EC 4.2.1.11). Catalysed by enolase 1/2/3: eno (MPQ_0897).
6. Phosphoenolpyruvate <=> Pyruvate. ATP + Pyruvate <=> ADP + Phosphoenolpyruvate (R00200, EC 2.7.1.40). Catalysed by pyruvate kinase: pykF (MPQ_0508).

[Reaction sequence 19]
1. L-Aspartate <=> 4-Phospho-L-aspartate. Reaction R00480 (lysC), as in step 1 of reaction sequence 7.
2. 4-Phospho-L-aspartate <=> L-Aspartate 4-semialdehyde. Reaction R02291 (asd), as in step 2 of reaction sequence 7.
3. L-Aspartate 4-semialdehyde <=> L-Homoserine. L-Homoserine + NAD+ <=> L-Aspartate 4-semialdehyde + NADH + H+ (R01773, EC 1.1.1.3). Catalysed by homoserine dehydrogenase: thrA (MPQ_0912). Alternatively: L-Homoserine + NADP+ <=> L-Aspartate 4-semialdehyde + NADPH + H+ (R01775, EC 1.1.1.3). Catalysed by homoserine dehydrogenase: thrA.
4. L-Homoserine <=> O-Phospho-L-homoserine. ATP + L-Homoserine <=> ADP + O-Phospho-L-homoserine (R01771, EC 2.7.1.39). Catalysed by homoserine kinase type II: MPQ_0408.
5. O-Phospho-L-homoserine <=> L-Threonine. O-Phospho-L-homoserine + H2O <=> L-Threonine + Orthophosphate (R01466, EC 4.2.3.1). Catalysed by threonine synthase: thrC (MPQ_0913).

[Reaction sequence 20]
1. D-Glucose 1-phosphate <=> ADP-glucose. ATP + D-Glucose 1-phosphate <=> Diphosphate + ADP-glucose (R00948, EC 2.7.7.27). Catalysed by glucose-1-phosphate adenylyltransferase: glgC (MPQ_1346).
2. ADP-glucose <=> Amylose. ADP-glucose + Amylose <=> ADP + Amylose (R02421, EC 2.4.1.21). Catalysed by starch synthase: glgA (MPQ_1512).
3. Amylose <=> Starch (R02110, EC 2.4.1.18). Catalysed by 1,4-alpha-glucan branching enzyme: glgB (MPQ_1345).
4. Starch <=> Maltodextrin. Starch + n H2O <=> (n+1) Maltodextrin (R11261, EC 3.2.1.68). Catalysed by isoamylase: pulA (MPQ_0676).
5. Maltodextrin <=> 1-alpha-D-[(1->4)-alpha-D-Glucosyl](n-1)-alpha-D-glucopyranoside (R01824, EC 5.4.99.15). Catalysed by (1->4)-alpha-D-glucan 1-alpha-D-glucosylmutase: treY (MPQ_2506).
6. 1-alpha-D-[(1->4)-alpha-D-Glucosyl](n-1)-alpha-D-glucopyranoside <=> alpha,alpha-Trehalose. 1-alpha-D-[(1->4)-alpha-D-Glucosyl](n-1)-alpha-D-glucopyranoside + H2O <=> alpha,alpha-Trehalose + Maltodextrin (R11256, EC 3.2.1.141). Catalysed by maltooligosyltrehalose trehalohydrolase: MPQ_2505.

[Reaction sequence 21]
1. UDP <=> dUDP. Reaction R02018 (nrdA, MPQ_2570, nrdF), as in step 7 of reaction sequence 11.
2. dUDP <=> dUTP. Reaction R02331 (ndk), as in step 8 of reaction sequence 11.
3. dUTP <=> dUMP. dUTP + H2O <=> dUMP + Diphosphate (R02100, EC 3.6.1.23). Catalysed by dUTP diphosphatase: dut (MPQ_0353).
4. dUMP <=> dTMP. dUMP + 5,10-Methylenetetrahydrofolate <=> Dihydrofolate + dTMP (R02101, EC 2.1.1.45). Catalysed by thymidylate synthase: thyA (MPQ_0914).
5. dTMP <=> dTDP. ATP + dTMP <=> ADP + dTDP (R02094, EC 2.7.4.9). Catalysed by dTMP kinase: tmk (MPQ_1455).
6. dTDP <=> dTTP. ATP + dTDP <=> ADP + dTTP (R02093, EC 2.7.4.6). Catalysed by nucleoside-diphosphate kinase: ndk.

[Reaction sequence 22]
1. L-Glutamate <=> N-Acetyl-L-glutamate. Acetyl-CoA + L-Glutamate <=> CoA + N-Acetyl-L-glutamate (R00259, EC 2.3.1.1). Catalysed by glutamate N-acetyltransferase / amino-acid N-acetyltransferase: argJ (MPQ_0524); amino-acid N-acetyltransferase: MPQ_0500.
2. N-Acetyl-L-glutamate <=> N-Acetyl-L-glutamate 5-phosphate. ATP + N-Acetyl-L-glutamate <=> ADP + N-Acetyl-L-glutamate 5-phosphate (R02649, EC 2.7.2.8). Catalysed by acetylglutamate kinase: argB (MPQ_0497).
3. N-Acetyl-L-glutamate 5-phosphate <=> N-Acetyl-L-glutamate 5-semialdehyde. N-Acetyl-L-glutamate 5-semialdehyde + Orthophosphate + NADP+ <=> N-Acetyl-L-glutamate 5-phosphate + NADPH + H+ (R03443, EC 1.2.1.38). Catalysed by N-acetyl-gamma-glutamyl-phosphate reductase: argC (MPQ_0060).
4. N-Acetyl-L-glutamate 5-semialdehyde <=> N-Acetylornithine. N-Acetylornithine + 2-Oxoglutarate <=> N-Acetyl-L-glutamate 5-semialdehyde + L-Glutamate (R02283, EC 2.6.1.11). Catalysed by acetylornithine/N-succinyldiaminopimelate aminotransferase: argD.
5. N-Acetylornithine <=> L-Ornithine. N-Acetylornithine + L-Glutamate <=> L-Ornithine + N-Acetyl-L-glutamate (R02282, EC 2.3.1.35). Catalysed by glutamate N-acetyltransferase / amino-acid N-acetyltransferase: argJ.

[Reaction sequence 23]
1. IMP <=> Xanthosine 5'-phosphate. IMP + NAD+ + H2O <=> Xanthosine 5'-phosphate + NADH + H+ (R01130, EC 1.1.1.205). Catalysed by IMP dehydrogenase: guaB (MPQ_1299).
2. Xanthosine 5'-phosphate <=> GMP. ATP + Xanthosine 5'-phosphate + Ammonia <=> AMP + Diphosphate + GMP (R01230, EC 6.3.5.2). Catalysed by GMP synthase (glutamine-hydrolysing): MPQ_1298. Alternatively: ATP + Xanthosine 5'-phosphate + L-Glutamine + H2O <=> AMP + Diphosphate + GMP + L-Glutamate (R01231, EC 6.3.5.2). Catalysed by GMP synthase (glutamine-hydrolysing): MPQ_1298.
3. GMP <=> GDP. ATP + GMP <=> ADP + GDP (R00332, EC 2.7.4.8). Catalysed by guanylate kinase: gmk (MPQ_0051).
4. GDP <=> GTP. ATP + GDP <=> ADP + GTP (R00330, EC 2.7.4.6). Catalysed by nucleoside-diphosphate kinase: ndk.

[Reaction sequence 24]
1. UMP <=> UDP. ATP + UMP <=> ADP + UDP (R00158, EC 2.7.4.22). Catalysed by uridylate kinase: pyrH (MPQ_1482).
2. UDP <=> UTP. ATP + UDP <=> ADP + UTP (R00156, EC 2.7.4.6). Catalysed by nucleoside-diphosphate kinase: ndk.
3. UTP <=> CTP. ATP + UTP + Ammonia <=> ADP + Orthophosphate + CTP (R00571, EC 6.3.4.2). Catalysed by CTP synthase: pyrG (MPQ_0895). Alternatively: ATP + UTP + L-Glutamine + H2O <=> ADP + Orthophosphate + CTP + L-Glutamate (R00573, EC 6.3.4.2). Catalysed by CTP synthase: pyrG.
4. CTP <=> CDP. ATP + CDP <=> ADP + CTP (R00570, EC 2.7.4.6). Catalysed by nucleoside-diphosphate kinase: ndk.

[Reaction sequence 25]
1. Sedoheptulose 7-phosphate <=> D-glycero-beta-D-manno-Heptose 7-phosphate (R05645, EC 5.3.1.28). Catalysed by D-sedoheptulose 7-phosphate isomerase: gmhA (MPQ_1901), MPQ_2271.
2. D-glycero-beta-D-manno-Heptose 7-phosphate <=> D-glycero-beta-D-manno-Heptose 1,7-bisphosphate. ATP + D-glycero-beta-D-manno-Heptose 7-phosphate <=> ADP + D-glycero-beta-D-manno-Heptose 1,7-bisphosphate (R05646, EC 2.7.1.167). Catalysed by D-beta-D-heptose 7-phosphate kinase / D-beta-D-heptose 1-phosphate adenosyltransferase: rfaE (MPQ_1902).
3. D-glycero-beta-D-manno-Heptose 1,7-bisphosphate <=> D-glycero-beta-D-manno-Heptose 1-phosphate. D-glycero-beta-D-manno-Heptose 1,7-bisphosphate + H2O <=> D-glycero-beta-D-manno-Heptose 1-phosphate + Orthophosphate (R05647, EC 3.1.3.82). Catalysed by D-glycero-D-manno-heptose 1,7-bisphosphate phosphatase: MPQ_2079.
4. D-glycero-beta-D-manno-Heptose 1-phosphate <=> ADP-D-glycero-beta-D-manno-heptose. ATP + D-glycero-beta-D-manno-Heptose 1-phosphate <=> Diphosphate + ADP-D-glycero-beta-D-manno-heptose (R05644, EC 2.7.7.70). Catalysed by D-beta-D-heptose 7-phosphate kinase / D-beta-D-heptose 1-phosphate adenosyltransferase: rfaE.
5. ADP-D-glycero-beta-D-manno-heptose <=> ADP-L-glycero-beta-D-manno-heptose (R05176, EC 5.1.3.20). Catalysed by ADP-L-glycero-D-manno-heptose 6-epimerase: MPQ_1900.

[Reaction sequence 26]
1. L-Aspartate <=> Iminoaspartate. L-Aspartate + Oxygen <=> Iminoaspartate + Hydrogen peroxide (R00481, EC 1.4.3.16). Catalysed by L-aspartate oxidase: nadB (MPQ_1791).
2. Iminoaspartate <=> Quinolinate. Quinolinate + 2 H2O + Orthophosphate <=> Iminoaspartate + Glycerone phosphate (R04292, EC 2.5.1.72). Catalysed by quinolinate synthase: nadA (MPQ_2391).
3. Quinolinate <=> Nicotinate D-ribonucleotide. Nicotinate D-ribonucleotide + Diphosphate + CO2 <=> Quinolinate + 5-Phospho-alpha-D-ribose 1-diphosphate (R03348, EC 2.4.2.19). Catalysed by nicotinate-nucleotide pyrophosphorylase (carboxylating): nadC (MPQ_0637).
4. Nicotinate D-ribonucleotide <=> Deamino-NAD+. ATP + Nicotinate D-ribonucleotide <=> Diphosphate + Deamino-NAD+ (R03005, EC 2.7.7.18). Catalysed by nicotinate-nucleotide adenylyltransferase: nadD (MPQ_0595).
5. Deamino-NAD+ <=> NAD+. ATP + Deamino-NAD+ + L-Glutamine + H2O <=> AMP + Diphosphate + NAD+ + L-Glutamate (R00257, EC 6.3.5.1). Catalysed by NAD+ synthase (glutamine-hydrolysing): nadE (MPQ_0947).

[Reaction sequence 27]
1. Pantothenate <=> D-4'-Phosphopantothenate. ATP + Pantothenate <=> ADP + D-4'-Phosphopantothenate (R03018, EC 2.7.1.33). Catalysed by type III pantothenate kinase: MPQ_0686.
2. D-4'-Phosphopantothenate <=> (R)-4'-Phosphopantothenoyl-L-cysteine. CTP + D-4'-Phosphopantothenate + L-Cysteine <=> CMP + Diphosphate + (R)-4'-Phosphopantothenoyl-L-cysteine (R04231, EC 6.3.2.5). Catalysed by phosphopantothenoylcysteine decarboxylase / phosphopantothenate---cysteine ligase: dfp (MPQ_0354).
3. (R)-4'-Phosphopantothenoyl-L-cysteine <=> Pantetheine 4'-phosphate. (R)-4'-Phosphopantothenoyl-L-cysteine <=> Pantetheine 4'-phosphate + CO2 (R03269, EC 4.1.1.36). Catalysed by phosphopantothenoylcysteine decarboxylase / phosphopantothenate---cysteine ligase: dfp.
4. Pantetheine 4'-phosphate <=> Dephospho-CoA. ATP + Pantetheine 4'-phosphate <=> Diphosphate + Dephospho-CoA (R03035, EC 2.7.7.3). Catalysed by pantetheine-phosphate adenylyltransferase: coaD (MPQ_1934).
5. Dephospho-CoA <=> CoA. ATP + Dephospho-CoA <=> ADP + CoA (R00130, EC 2.7.1.24). Catalysed by dephospho-CoA kinase: coaE (MPQ_0532).

[Reaction sequence 28]
1. Pimeloyl-[acyl-carrier protein] <=> 8-Amino-7-oxononanoate. Pimeloyl-[acyl-carrier protein] + L-Alanine <=> 8-Amino-7-oxononanoate + Acyl-carrier protein + CO2 (R10124, EC 2.3.1.47). Catalysed by 8-amino-7-oxononanoate synthase: bioF (MPQ_0590).
2. New starting compound: Pimeloyl-CoA <=> 8-Amino-7-oxononanoate. Pimeloyl-CoA + L-Alanine <=> 8-Amino-7-oxononanoate + CoA + CO2 (R03210, EC 2.3.1.47). Catalysed by 8-amino-7-oxononanoate synthase: bioF.
3. 8-Amino-7-oxononanoate <=> 7,8-Diaminononanoate. S-Adenosyl-L-methionine + 8-Amino-7-oxononanoate <=> S-Adenosyl-4-methylthio-2-oxobutanoate + 7,8-Diaminononanoate (R03231, EC 2.6.1.62). Catalysed by adenosylmethionine---8-amino-7-oxononanoate aminotransferase: bioA (MPQ_0449).
4. 7,8-Diaminononanoate <=> Dethiobiotin. ATP + 7,8-Diaminononanoate + CO2 <=> ADP + Orthophosphate + Dethiobiotin (R03182, EC 6.3.3.3). Catalysed by dethiobiotin synthetase: bioD (MPQ_0593).
5. Dethiobiotin <=> Biotin. Dethiobiotin + Sulfur donor + 2 S-Adenosyl-L-methionine + 2 e- + 2 H+ <=> Biotin + 2 L-Methionine + 2 5'-Deoxyadenosine (R01078, EC 2.8.1.6). Catalysed by biotin synthase: bioB (MPQ_0589).

[Reaction sequence 29]
1. GTP <=> (8S)-3',8-Cyclo-7,8-dihydroguanosine 5'-triphosphate. GTP + S-Adenosyl-L-methionine + Reduced acceptor <=> (8S)-3',8-Cyclo-7,8-dihydroguanosine 5'-triphosphate + 5'-Deoxyadenosine + L-Methionine + Acceptor (R09394, EC 4.1.99.22). Catalysed by GTP 3',8-cyclase: moaA (MPQ_2287).
2. (8S)-3',8-Cyclo-7,8-dihydroguanosine 5'-triphosphate <=> Precursor Z. (8S)-3',8-Cyclo-7,8-dihydroguanosine 5'-triphosphate + H2O <=> Precursor Z + Diphosphate (R11372, EC 4.6.1.17). Catalysed by cyclic pyranopterin monophosphate synthase: moaC (MPQ_0222).
3. Precursor Z <=> Molybdopterin. Precursor Z + 2 Thiocarboxy-[sulfur-carrier protein] <=> Molybdopterin + 2 Sulfur-carrier protein (R09395, EC 2.8.1.12). Catalysed by molybdopterin synthase catalytic subunit: moaE (MPQ_1730).
4. Molybdopterin <=> Adenylated molybdopterin. ATP + Molybdopterin <=> Diphosphate + Adenylated molybdopterin (R09726, EC 2.7.7.75). Catalysed by molybdopterin adenylyltransferase: moaB (MPQ_2133).
5. Adenylated molybdopterin <=> Molybdoenzyme molybdenum cofactor. Adenylated molybdopterin + Molybdate <=> Molybdoenzyme molybdenum cofactor + AMP + H2O (R09735, EC 2.10.1.1). Catalysed by molybdopterin molybdotransferase: moeA (MPQ_2290).

[Reaction sequence 30]
1. IMP <=> N6-(1,2-Dicarboxyethyl)-AMP. GTP + IMP + L-Aspartate <=> GDP + Orthophosphate + N6-(1,2-Dicarboxyethyl)-AMP (R01135, EC 6.3.4.4). Catalysed by adenylosuccinate synthase: purA (MPQ_1686).
2. N6-(1,2-Dicarboxyethyl)-AMP <=> AMP. N6-(1,2-Dicarboxyethyl)-AMP <=> Fumarate + AMP (R01083, EC 4.3.2.2). Catalysed by adenylosuccinate lyase: purB.
3. AMP <=> ADP. ATP + AMP <=> 2 ADP (R00127, EC 2.7.4.3). Catalysed by adenylate kinase: adk (MPQ_0600).
4. ADP <=> ATP. ATP + NDP <=> ADP + Nucleoside triphosphate (R00331, EC 2.7.4.6). Catalysed by nucleoside-diphosphate kinase: ndk.

[Reaction sequence 31]
1. D-Ribulose 5-phosphate <=> D-Arabinose 5-phosphate. D-Arabinose 5-phosphate <=> D-Ribulose 5-phosphate (R01530, EC 5.3.1.13). Catalysed by arabinose-5-phosphate isomerase: gutQ (MPQ_0218).
2. D-Arabinose 5-phosphate <=> 3-Deoxy-D-manno-octulosonate 8-phosphate. 3-Deoxy-D-manno-octulosonate 8-phosphate + Orthophosphate <=> Phosphoenolpyruvate + D-Arabinose 5-phosphate + H2O (R03254, EC 2.5.1.55). Catalysed by 2-dehydro-3-deoxyphosphooctonate aldolase (KDO 8-P synthase): kdsA (MPQ_0896).

Name of this pathway: Metabolic pathways - Methylovorus sp. MP688
KEGG pathway mep01100
